# Cardiolipin Biosynthesis CL(a-13:0/i-17:0/i-24:0/a-15:0) (SMP0047176, PW048082)

Organism: Homo sapiens
Category: Disease

## Description
Cardiolipin (CL) is an important component of the inner mitochondrial membrane where it constitutes about 20% of the total lipid composition. It is essential for the optimal function of numerous enzymes that are involved in mitochondrial energy metabolism. (Wikipedia) Cardiolipin biosynthesis occurs mainly in the mitochondria, but there also exists an alternative synthesis route for CDP-diacylglycerol that takes place in the endoplasmic reticulum. This second route may supplement this pathway. All membrane-localized enzymes are coloured dark green in the image. First, dihydroxyacetone phosphate (or glycerone phosphate) from glycolysis is used by the cytosolic enzyme glycerol-3-phosphate dehydrogenase [NAD(+)] to synthesize sn-glycerol 3-phosphate. Second, the mitochondrial outer membrane enzyme glycerol-3-phosphate acyltransferase esterifies an acyl-group to the sn-1 position of sn-glycerol 3-phosphate to form 1-acyl-sn-glycerol 3-phosphate (lysophosphatidic acid or LPA). Third, the enzyme 1-acyl-sn-glycerol-3-phosphate acyltransferase converts LPA into phosphatidic acid (PA or 1,2-diacyl-sn-glycerol 3-phosphate) by esterifying an acyl-group to the sn-2 position of the glycerol backbone. PA is then transferred to the inner mitochondrial membrane to continue cardiolipin synthesis. Fourth, magnesium-dependent phosphatidate cytidylyltransferase catalyzes the conversion of PA into CDP-diacylglycerol. Fifth, CDP-diacylglycerol--glycerol-3-phosphate 3-phosphatidyltransferase synthesizes phosphatidylglycerophosphate (PGP). Sixth, phosphatidylglycerophosphatase and protein-tyrosine phosphatase dephosphorylates PGP to form phosphatidylglycerol (PG). Last, cardiolipin synthase catalyzes the synthesis of cardiolipin by transferring a phosphatidyl group from a second CDP-diacylglycerol to PG. It requires a divalent metal cation cofactor. Newly synthesized cardiolipins undergo remodeling, a process carried out by the enzyme tafazzin. A mutated tafazzin gene disrupts this post-synthetic remodeling and causes Barth syndrome (BTHS), an X-linked human disease (PMID: 16973164). BTHS patients seem to lack acyl specificity and consequently, many potential cardiolipin species can exist (PMID: 16226238).

## Proteins
Phosphatidate cytidylyltransferase 2 (CDS2, O95674); Cardiolipin synthase (CRLS1, Q9UJA2); CDP-diacylglycerol--glycerol-3-phosphate 3-phosphatidyltransferase, mitochondrial (PGS1, Q32NB8); Glycerol-3-phosphate acyltransferase 1, mitochondrial (GPAM, Q9HCL2); Glycerol-3-phosphate dehydrogenase [NAD(+)], cytoplasmic (GPD1, P21695); Phosphatidylglycerophosphatase and protein-tyrosine phosphatase 1 (PTPMT1, Q8WUK0); 1-acyl-sn-glycerol-3-phosphate acyltransferase epsilon (AGPAT5, Q9NUQ2)

## Metabolites
Anteisotridecanoyl-CoA; CDP-DG(a-13:0/i-17:0); CDP-DG(i-24:0/a-15:0); CL(a-13:0/i-17:0/i-24:0/a-15:0); Coenzyme A; Cytidine monophosphate; Cytidine triphosphate; Dihydroxyacetone phosphate; Glycerol 3-phosphate; Hydrogen Ion; Isoheptadecanoyl-CoA; LPA(a-13:0/0:0); NAD; NADH; PA(a-13:0/i-17:0); PG(a-13:0/i-17:0); PGP(a-13:0/i-17:0); Phosphate; Pyrophosphate; Water

## Steps
1. NADH + Dihydroxyacetone phosphate + Hydrogen Ion => NAD + Glycerol 3-phosphate; catalyst: Glycerol-3-phosphate dehydrogenase [NAD(+)], cytoplasmic (GPD1)
2. Anteisotridecanoyl-CoA + Glycerol 3-phosphate => Coenzyme A + LPA(a-13:0/0:0); catalyst: Glycerol-3-phosphate acyltransferase 1, mitochondrial (GPAM)
3. Isoheptadecanoyl-CoA + LPA(a-13:0/0:0) => Coenzyme A + PA(a-13:0/i-17:0); catalyst: 1-acyl-sn-glycerol-3-phosphate acyltransferase epsilon (AGPAT5)
4. Cytidine triphosphate + PA(a-13:0/i-17:0) => CDP-DG(a-13:0/i-17:0) + Pyrophosphate; catalyst: Phosphatidate cytidylyltransferase 2 (CDS2); EC 2.7.7.41
5. CDP-DG(a-13:0/i-17:0) + Glycerol 3-phosphate => Cytidine monophosphate + PGP(a-13:0/i-17:0); catalyst: CDP-diacylglycerol--glycerol-3-phosphate 3-phosphatidyltransferase, mitochondrial (PGS1); EC 2.7.8.5
6. Water + PGP(a-13:0/i-17:0) => Phosphate + PG(a-13:0/i-17:0); catalyst: Phosphatidylglycerophosphatase and protein-tyrosine phosphatase 1 (PTPMT1)
7. CDP-DG(i-24:0/a-15:0) + PG(a-13:0/i-17:0) => Cytidine monophosphate + CL(a-13:0/i-17:0/i-24:0/a-15:0); catalyst: Cardiolipin synthase (CRLS1)

## Linked pathways
Glycolysis via Dihydroxyacetone phosphate

## References
PMID 16678169, PMID 21173190, PMID 22409430, PMID 18238778, PMID 16460752, PMID 24549054, PMID 7772607, PMID 14702039, PMID 17974005